Cardiolipin Biosynthesis CL(i-13:0/a-15:0/i-18:0/22:0) (SMP0364742)

Organism: Homo sapiens
Category: Metabolite Pathway / Metabolic

Description
Cardiolipin (CL) is an important component of the inner mitochondrial membrane where it constitutes about 20% of the total lipid composition. It is essential for the optimal function of numerous enzymes that are involved in mitochondrial energy metabolism (Wikipedia). Cardiolipin biosynthesis occurs mainly in the mitochondria, but there also exists an alternative synthesis route for CDP-diacylglycerol that takes place in the endoplasmic reticulum. This second route may supplement this pathway. All membrane-localized enzymes are coloured dark green in the image. First, dihydroxyacetone phosphate (or glycerone phosphate) from glycolysis is used by the cytosolic enzyme glycerol-3-phosphate dehydrogenase [NAD(+)] to synthesize sn-glycerol 3-phosphate. Second, the mitochondrial outer membrane enzyme glycerol-3-phosphate acyltransferase esterifies an acyl-group to the sn-1 position of sn-glycerol 3-phosphate to form 1-acyl-sn-glycerol 3-phosphate (lysophosphatidic acid or LPA). Third, the enzyme 1-acyl-sn-glycerol-3-phosphate acyltransferase converts LPA into phosphatidic acid (PA or 1,2-diacyl-sn-glycerol 3-phosphate) by esterifying an acyl-group to the sn-2 position of the glycerol backbone. PA is then transferred to the inner mitochondrial membrane to continue cardiolipin synthesis. Fourth, magnesium-dependent phosphatidate cytidylyltransferase catalyzes the conversion of PA into CDP-diacylglycerol. Fifth, CDP-diacylglycerol--glycerol-3-phosphate 3-phosphatidyltransferase synthesizes phosphatidylglycerophosphate (PGP). Sixth, phosphatidylglycerophosphatase and protein-tyrosine phosphatase dephosphorylates PGP to form phosphatidylglycerol (PG). Last, cardiolipin synthase catalyzes the synthesis of cardiolipin by transferring a phosphatidyl group from a second CDP-diacylglycerol to PG. It requires a divalent metal cation cofactor.

Reactions among these elements
1. Dihydroxyacetone phosphate + NADH => Glycerol 3-phosphate + NAD; catalysed by Glycerol-3-phosphate dehydrogenase [NAD(+)], cytoplasmic (GPD1)
2. Isotridecanoyl-CoA + Glycerol 3-phosphate => Coenzyme A + LysoPA(i-13:0/0:0); catalysed by Glycerol-3-phosphate acyltransferase (GPAM)
3. LysoPA(i-13:0/0:0) + Anteisopentadecanoyl-CoA => PA(i-13:0/a-15:0) + Coenzyme A; catalysed by 1-Acyl-sn-glycerol-3-phosphate acyltransferase epsilon (AGPAT5)
4. Cytidine triphosphate + PA(i-13:0/a-15:0) => Pyrophosphate + CDP-DG(i-13:0/a-15:0); catalysed by Phosphatidate cytidylyltransferase 2 (CDS2)
5. CDP-DG(i-13:0/a-15:0) + Glycerol 3-phosphate => PGP(i-13:0/a-15:0) + Cytidine monophosphate; catalysed by CDP-diacylglycerol--glycerol-3-phosphate 3-phosphatidyltransferase, mitochondrial (PGS1)

Proteins
Glycerol-3-phosphate dehydrogenase [NAD(+)], cytoplasmic (GPD1, P21695); 1-Acyl-sn-glycerol-3-phosphate acyltransferase epsilon (AGPAT5, Q9NUQ2); Phosphatidate cytidylyltransferase 2 (CDS2, O95674); CDP-diacylglycerol--glycerol-3-phosphate 3-phosphatidyltransferase, mitochondrial (PGS1, Q32NB8); Phosphatidylglycerophosphatase and protein-tyrosine phosphatase 1 (PTPMT1, Q8WUK0); Cardiolipin synthase (CRLS1, Q9UJA2); Glycerol-3-phosphate acyltransferase

Genes in the diagram
GPAM

Metabolites
Anteisopentadecanoyl-CoA; CDP-DG(i-13:0/a-15:0); Coenzyme A; Cytidine monophosphate; Cytidine triphosphate; Dihydroxyacetone phosphate; Glycerol 3-phosphate; Hydrogen Ion; Isotridecanoyl-CoA; LysoPA(i-13:0/0:0); NAD; NADH; PA(i-13:0/a-15:0); PG(16:0/16:0); PGP(i-13:0/a-15:0); Phosphate; Pyrophosphate; Water

References
PMID 16678169, PMID 21173190, PMID 22409430, PMID 16460752, PMID 24549054, PMID 7772607, PMID 14702039, PMID 17974005